blankName (saracardoso/Metabolic_Models): Beta oxidation of branched-chain fatty acids (mitochondrial)
Organism: Homo sapiens
13 reactions and 10 genes.

reaction | equation | compartment | EC | gene rule | PMID
MAR03522 | 4(R),8-dimethyl-nonanoyl-CoA + FAD → 4(R),8-dimethyl-trans-2-nonenoyl-CoA + FADH2 | mitochondria | 1.3.8.7, 1.3.8.8 | ACADL or ACADM | 10407780, 9819701, 9469587, 10407780, 9819701, 9469587
MAR03523 | 4(R),8-dimethyl-trans-2-nonenoyl-CoA + H2O → 3(S)-hydroxy-4(R),8-dimethyl-nonanoyl-CoA | mitochondria | 4.2.1.17 | HADHA and EHHADH and ECHS1 | 10407780, 9819701, 9469587, 10407780, 9819701, 9469587
MAR03524 | 3(S)-hydroxy-4(R),8-dimethyl-nonanoyl-CoA + NAD+ → 3-oxo-4(R),8-dimethyl-nonanoyl-CoA + H+ + NADH | mitochondria | 1.1.1.35, 1.1.1.211 | HSD17B10 and HADHA and HADH | 10407780, 9819701, 9469587, 10407780, 9819701, 9469587
MAR03525 | 3-oxo-4(R),8-dimethyl-nonanoyl-CoA + CoA → 2(R),6-dimethyl-heptanoyl-CoA + acetyl-CoA | mitochondria | 2.3.1.16, 1.1.1.211 | HADHA and HADHB and ACAA2 | 10407780, 9819701, 9469587, 10407780, 9819701, 9469587
MAR03526 | 2(R),6-dimethyl-heptanoyl-CoA → 2(S),6-dimethyl-heptanoyl-CoA | mitochondria | 5.1.99.4 | AMACR | 10407780, 9819701, 9469587, 10407780, 9819701, 9469587
MAR03527 | 2(S),6-dimethyl-heptanoyl-CoA + FAD → 2,6-dimethyl-trans-2-heptenoyl-CoA + FADH2 | mitochondria | 1.3.8.7, 1.3.8.8 | ACADL or ACADM | 10407780, 9819701, 9469587, 9819701, 9469587, 10407780
MAR03528 | 2,6-dimethyl-trans-2-heptenoyl-CoA + H2O → 3(S)-hydroxy-2(S),6-dimethyl-heptanoyl-CoA | mitochondria | 4.2.1.17 | HADHA and EHHADH and ECHS1 | 9469587, 10407780, 9819701, 9469587, 10407780, 9819701
MAR03529 | 3(S)-hydroxy-2(S),6-dimethyl-heptanoyl-CoA + NAD+ → 3-oxo-(2S)-methylisocapryloyl-CoA + H+ + NADH | mitochondria | 1.1.1.35, 1.1.1.211 | HSD17B10 and HADHA and HADH | 10407780, 9819701, 9469587, 10407780, 9819701, 9469587
MAR03530 | 3-oxo-(2S)-methylisocapryloyl-CoA + CoA → 4-methyl-pentanoyl-CoA + propanoyl-CoA | mitochondria | 2.3.1.16, 1.1.1.211 | HADHA and HADHB and ACAA2 | 10407780, 9819701, 9469587, 10407780, 9819701, 9469587
MAR03531 | 4-methyl-pentanoyl-CoA + FAD → 4-methyl-trans-2-pentenoyl-CoA + FADH2 | mitochondria | 1.3.8.7, 1.3.8.8 | ACADL or ACADM | 9469587, 9819701, 9819701, 10407780, 10407780, 9469587
MAR03532 | 4-methyl-trans-2-pentenoyl-CoA + H2O → 3(S)-hydroxy-4-methyl-pentanoyl-CoA | mitochondria | 4.2.1.17 | HADHA and EHHADH and ECHS1 | 10407780, 9819701, 9469587, 10407780, 9819701, 9469587
MAR03533 | 3(S)-hydroxy-4-methyl-pentanoyl-CoA + NAD+ → 3-oxo-4-methyl-pentanoyl-CoA + H+ + NADH | mitochondria | 1.1.1.35, 1.1.1.211 | HSD17B10 and HADHA and HADH | 10407780, 9819701, 9469587, 10407780, 9819701, 9469587
MAR03534 | 3-oxo-4-methyl-pentanoyl-CoA + CoA → acetyl-CoA + isobutyryl-CoA | mitochondria | 2.3.1.16, 1.1.1.211 | HADHA and HADHB and ACAA2 | 10407780, 9819701, 9469587, 10407780, 9819701, 9469587

Genes: ACADL, ACADM, HADHA, EHHADH, ECHS1, HSD17B10, HADH, HADHB, ACAA2, AMACR